One subsystem of AGORA2 Escherichia coli LCT EC59, a genome-scale metabolic model of Escherichia coli LCT EC59, version 2.01: 5 reactions and 6 genes.

1. 6-phospho-3-hexuloisomerase, EC 5.3.1.27
   D-arabino-6-Phospho-hex-3-ulose <-> D-Fructose 6-phosphate  (cytosol)
   Genes: WP_000339041.1 or (D836_RS0109170 or WP_001149592.1)

2. alpha,beta-Dihydroxyethyl-TPP:formaldehyde glycolaldehydetransferase
   alpha,beta-Dihydroxyethyl-ThDP + formaldehyde <-> glycerone + H+ + Thiamine diphosphate  (cytosol)
   Genes: WP_000006816.1

3. D-Xylulose-5-phosphate:formaldehyde glycolaldehydetransferase
   formaldehyde + D-xylulose 5-phosphate(2-) <-> glycerone + Glyceraldehyde 3-phosphate  (cytosol)
   Genes: WP_000006816.1

4. formaldehyde dehydrogenase, EC 1.1.1, 1.1.1.284
   hydroxymethylglutathione + NAD+ <-> S-formylglutathionate(1-) + H+ + NADH  (cytosol)
   Genes: D836_RS0115540 or WP_000842109.1

5. S-(hydroxymethyl)glutathione:NADP+ oxidoreductase, EC 1.1.1.284
   S-(hydroxymethyl)glutathione(1-) + NADP+ <-> S-formylglutathionate(1-) + H+ + NADPH  (cytosol)
   Genes: D836_RS0115540 or WP_000842109.1

Genes: WP_000339041.1, D836_RS0109170, WP_001149592.1, WP_000006816.1, D836_RS0115540, WP_000842109.1

Subsystem: Methane metabolism